One subsystem of Bacillus_subtilis_subsp._subtilis_str._168_SEED_model (yw595/SEED), a genome-scale metabolic model of Bacillus subtilis subsp. subtilis str. 168: 3 reactions and 4 genes.
The model file names no subsystems; reactions are grouped by the subsystem or pathway that their identifiers have in BiGG, VMH, KEGG or MetaCyc, so a group may be only a fragment of its pathway.

1. (S)-3-Hydroxy-3-methylglutaryl-CoA acetoacetyl-CoA-lyase, EC 2.3.3.10
   H2O + Acetyl-CoA + Acetoacetyl-CoA → CoA + H+ + HMG-CoA  (cytosol)
   Genes: peg.1717

2. (S)-3-Hydroxy-3-methylglutaryl-CoA acetoacetate-lyase, EC 4.1.3.4
   HMG-CoA ⇌ Acetyl-CoA + Acetoacetate  (cytosol)
   Genes: peg.1826

3. Succinyl-CoA:3-oxo-acid CoA-transferase, EC 2.8.3.5
   Succinyl-CoA + Acetoacetate ⇌ Succinate + Acetoacetyl-CoA  (cytosol)
   Genes: peg.3903 and peg.3904

Genes: peg.1717, peg.3903, peg.3904, peg.1826

Subsystem: Synthesis and degradation of ketone bodies